Tetrahydrobiopterin metabolism in Staphylococcus aureus M0831
Subsystem of AGORA2 Staphylococcus aureus M0831, a genome-scale metabolic model of Staphylococcus aureus M0831, version 2.01. It holds 3 reactions and 2 genes.

1. 6, 7-Dihydropteridine Reductase (DHPR), EC 1.5.1.34
   6,7-dihydrobiopterin + H+ + NADH => NAD+ + 5,6,7,8-tetrahydrobiopterin  (cytosol)
   Genes: B464_RS14755

2. GTP Cyclohydrolase I (GTPCI), EC 3.5.4.16
   GTP + H2O => 7,8-dihydroneopterin 3-triphosphate(4-) + Formate + H+  (cytosol)
   Genes: 1213728.3.52_2.peg

3. NADPH:6, 7-Dihydropteridine Oxidoreductase Ec:1.5.1.34 (r0398)
   6,7-dihydrobiopterin + H+ + NADPH => NADP+ + 5,6,7,8-tetrahydrobiopterin  (cytosol)
   Genes: B464_RS14755

Genes: B464_RS14755, 1213728.3.52_2.peg